Cysteine Metabolism in an organism or community that the file does not name
Subsystem of SRR9220446.asm1 (Gibbons-Lab/2021_microbiome_course_data), a genome-scale metabolic model of an organism or community that the file does not name. It holds 20 reactions and 38 genes.
The model file names no subsystems; reactions are grouped by the subsystem or pathway that their identifiers have in BiGG, VMH, KEGG or MetaCyc, so a group may be only a fragment of its pathway.

- 3-Sulfino-L-alanine + 2-Oxoglutarate + H+ <=> 3-Sulfinopyruvate + L-Glutamate in the cytosol. 3-sulfino-alanine transaminase (irreversible) (EC 2.6.1.1), encoded by k141_115_61 or k141_122_48 or k141_15_22. MetaNetX MNXR94980.
- Cys Gly + H2O => L-Cysteine + Glycine in the cytosol. Alanyl aminopeptidase (cys-gly) (EC 3.4.11.1, 3.4.11.2, 3.4.11.23, 3.4.13.-, 3.4.13.18), encoded by k141_104_27 or k141_113_121 or k141_113_261 or k141_113_268 or k141_115_65 or k141_121_12 or (k141_104_27 and k141_104_338). Rhea 28783, 28784; KEGG R00899; MetaNetX MNXR95828.
- L-Cysteine + H2O => Hydrogen sulfide + Ammonium + Pyruvate in the cytosol. Cysteine Desulfhydrase (EC 4.4.1.1, 4.4.1.28, 4.4.1.8), encoded by k141_109_8 or k141_111_116 or k141_16_72 or k141_51_348 or k141_51_56 or k141_62_48. Rhea 24931, 24932; KEGG R00782; MetaNetX MNXR96994.
- O-Acetyl-L-serine + Hydrogen sulfide => Acetate + L-Cysteine + H+ in the cytosol. Cysteine synthase (EC 2.5.1.47, 2.5.1.65), encoded by k141_113_140 or k141_113_146. Rhea 14829, 14830; KEGG R00897; MetaNetX MNXR97007.
- L-Cysteine <=> L-Alanine + Sulfur in the cytosol. Cysteine desulfurase, encoded by k141_113_268. MetaNetX MNXR138195.
- 2-Oxoglutarate + L-Cysteine => L-Glutamate + Mercaptopyruvate in the cytosol. Cysteine transaminase (EC 2.6.1.1, 2.6.1.3), encoded by k141_113_40 or k141_115_61 or k141_122_48 or k141_15_22. Rhea 17441, 17442; KEGG R00895, R00896; MetaNetX MNXR96990.
- Hydrogen cyanide + Mercaptopyruvate => H+ + Pyruvate + Thiocyanate in the cytosol. 3-mercaptopyruvate sulfurtransferase (EC 2.8.1.2), encoded by k141_113_259 or k141_51_213. Rhea 21740, 21741; KEGG R03106; MetaNetX MNXR138585.
- O-Acetyl-L-serine + Hydrogen sulfide => Acetate + L-Cysteine + H+ in the cytosol. Cysteine synthase (EC 2.5.1.47, 2.5.1.65), encoded by k141_113_140. Rhea 14829, 14830; KEGG R00897; MetaNetX MNXR97007.
- 3-Sulfino-L-alanine + 2-Oxoglutarate + H+ => 3-Sulfinopyruvate + L-Glutamate in the cytosol. ASPA2, encoded by k141_113_40.
- D-Cysteine + H2O => Hydrogen sulfide + Ammonium + Pyruvate in the cytosol. D-cysteine desulfhydrase (EC 4.4.1.15), encoded by k141_51_56. Rhea 11268, 11269; KEGG R01874; MetaNetX MNXR96992.
- ATP + GTP + H2O + Sulfate => Adenosine 5'-phosphosulfate + GDP + Phosphate + Diphosphate in the cytosol. Sulfate adenyltransferase (EC 2.7.7.4), encoded by k141_111_418 and k141_111_419. MetaNetX MNXR104241.
- Adenosine 5'-phosphosulfate + ATP => ADP + H+ + 3'-Phosphoadenylyl sulfate in the cytosol. Adenylyl-sulfate kinase (EC 2.7.1.25), encoded by k141_111_419 or k141_111_420 or (k141_111_418 and k141_111_419). Rhea 24152, 24153; KEGG R00509; MetaNetX MNXR95159.
- 3'-Phosphoadenylyl sulfate + Reduced thioredoxin => 2 H+ + Adenosine 3',5'-bisphosphate + Sulfite + Oxidized thioredoxin in the cytosol. Phosphoadenylyl-sulfate reductase (thioredoxin) (EC 1.8.4.8), encoded by k141_111_407 or k141_119_47 or k141_34_235 or k141_42_17 or k141_98_6 or (k141_111_407 and k141_42_17) or (k141_111_407 and k141_98_6). KEGG R02021; MetaNetX MNXR102376.
- H2O + Adenosine 3',5'-bisphosphate => AMP + Phosphate in the cytosol. 3',5'-bisphosphate nucleotidase (EC 3.1.3.7, 3.1.3.97), encoded by k141_100_13 or k141_111_426. Rhea 10040, 10041; KEGG R00188; MetaNetX MNXR96321.
- 5 H+ + 3 NADPH + Sulfite => 3 H2O + Hydrogen sulfide + 3 NADP+ in the cytosol. Sulfite reductase (NADPH2) (EC 1.8.1.2), encoded by k141_111_405 or k141_111_406 or (k141_111_405 and k141_111_406). Rhea 13801, 13802; KEGG R00858; MetaNetX MNXR104650.
- Glutaredoxin (reduced) + 3'-Phosphoadenylyl sulfate => Glutaredoxin (oxidized) + 2 H+ + Adenosine 3',5'-bisphosphate + Sulfite in the cytosol. Phosphoadenylyl-sulfate reductase (glutaredoxin) (EC 1.8.4.8), encoded by k141_111_407 or k141_51_315 or k141_53_38 or k141_73_83 or (k141_111_407 and k141_51_315) or (k141_111_407 and k141_53_38) or (k141_111_407 and k141_73_83) or (k141_111_407 and k141_89_37). MetaNetX MNXR102377.
- Acetyl-CoA + L-Serine <=> O-Acetyl-L-serine + CoA in the cytosol. Serine O-acetyltransferase (EC 2.3.1.30), encoded by k141_73_86. Rhea 24560, 24561; KEGG R00586; MetaNetX MNXR104275.
- O-Acetyl-L-serine + Reduced thioredoxin + Thiosulfate => Acetate + L-Cysteine + H+ + Sulfite + Oxidized thioredoxin in the cytosol. Cysteine synthase  Thiosulfate (EC 2.5.1.47, 2.5.1.49, 4.2.99.8), encoded by k141_113_140 or k141_113_146. KEGG R04859; MetaNetX MNXR95636.
- O-Acetyl-L-serine + Thiosulfate => Acetate + S-Sulfo-L-cysteine in the cytosol. O-acetyl-L-serine sulfhydrylase (EC 2.5.1.47), encoded by k141_113_140 or k141_113_146 or k141_16_72. Rhea 30891, 30892; KEGG R03132; MetaNetX MNXR95415.
- 2 Reduced glutathione + S-Sulfo-L-cysteine => L-Cysteine + Oxidized glutathione + H+ + Sulfite in the cytosol. S-sulfo-L-cysteine sulfite lyase, no gene assigned. MetaNetX MNXR104299.

Genes: k141_115_61, k141_122_48, k141_15_22, k141_111_419, k141_111_420, k141_111_418, k141_113_140, k141_113_146, k141_104_27, k141_113_121, k141_113_261, k141_113_268, k141_115_65, k141_121_12, k141_104_338, k141_113_40, k141_100_13, k141_111_426, k141_51_56, k141_109_8, k141_111_116, k141_16_72, k141_51_348, k141_62_48, k141_113_259, k141_51_213, k141_111_407, k141_119_47, k141_34_235, k141_42_17, k141_98_6, k141_51_315, k141_53_38, k141_73_83, k141_89_37, k141_73_86, k141_111_405, k141_111_406